A KEGG organism pathway
Organism: Streptomyces noursei NK660 (Prokaryotes > Bacteria > Actinomycetota > Streptomyces)
The steps and any description are KEGG's general ones. This genome's genes are matched to them by orthology.

[Reaction sequence 1]
Step 1: L-Glutamate => 4-Aminobutanoate. L-Glutamate <=> 4-Aminobutanoate + CO2 (R00261, EC 4.1.1.15). Catalysed by glutamate decarboxylase: DC74_4552, DC74_1434.
Step 2: 4-Aminobutanoate <=> Succinate semialdehyde. 4-Aminobutanoate + 2-Oxoglutarate <=> Succinate semialdehyde + L-Glutamate (R01648, EC 2.6.1.19). Catalysed by 4-aminobutyrate aminotransferase: DC74_6457; 4-aminobutyrate aminotransferase / (S)-3-amino-2-methylpropionate transaminase / 5-aminovalerate transaminase: DC74_5775.
Step 3: Succinate semialdehyde => Succinate. Succinate semialdehyde + NAD+ + H2O <=> Succinate + NADH + H+ (R00713, EC 1.2.1.16). Catalysed by succinate-semialdehyde dehydrogenase / glutarate-semialdehyde dehydrogenase: DC74_6832, DC74_4886. Alternatively: Succinate semialdehyde + NADP+ + H2O <=> Succinate + NADPH + H+ (R00714, EC 1.2.1.16, 1.2.1.79). Catalysed by succinate-semialdehyde dehydrogenase / glutarate-semialdehyde dehydrogenase: DC74_6832, DC74_4886.

[Further reactions]
  L-Glutamate <=> Ammonia + 2-Oxoglutarate. L-Glutamate + NAD+ + H2O <=> 2-Oxoglutarate + Ammonia + NADH + H+ (R00243, EC 1.4.1.2, 1.4.1.3). Catalysed by glutamate dehydrogenase (NAD(P)+): DC74_6009, DC74_662; glutamate dehydrogenase: DC74_3433.
  L-Glutamate <=> Ammonia + 2-Oxoglutarate. L-Glutamate + NADP+ + H2O <=> 2-Oxoglutarate + Ammonia + NADPH + H+ (R00248, EC 1.4.1.13, 1.4.1.3, 1.4.1.4). Catalysed by glutamate dehydrogenase (NAD(P)+): DC74_6009, DC74_662; glutamate dehydrogenase (NADP+): DC74_5613; glutamate synthase (NADPH) large chain: DC74_2507; glutamate synthase (NADPH) small chain: DC74_2506.
  L-Glutamine + 2-Oxoglutarate => L-Glutamate. 2 L-Glutamate + NADP+ <=> L-Glutamine + 2-Oxoglutarate + NADPH + H+ (R00114, EC 1.4.1.13). Catalysed by glutamate synthase (NADPH) large chain: DC74_2507; glutamate synthase (NADPH) small chain: DC74_2506.
  L-Glutamate => L-Glutamine. ATP + L-Glutamate + Ammonia <=> ADP + Orthophosphate + L-Glutamine (R00253, EC 6.3.1.2). Catalysed by glutamine synthetase: DC74_2690, DC74_2695, DC74_2723, DC74_2082, DC74_6829.
  L-Glutamine => Ammonia + L-Glutamate. L-Glutamine + H2O <=> L-Glutamate + Ammonia (R00256, EC 3.5.1.2, 6.3.5.5). Catalysed by glutaminase: DC74_5402; carbamoyl-phosphate synthase large subunit: DC74_1939; carbamoyl-phosphate synthase small subunit: DC74_1940; phosphoribosylformylglycinamidine synthase subunit PurQ / glutaminase: DC74_4017.
  L-Glutamine => Carbamoyl phosphate. 2 ATP + L-Glutamine + HCO3- + H2O <=> 2 ADP + Orthophosphate + L-Glutamate + Carbamoyl phosphate (R00575, EC 6.3.5.5). Catalysed by carbamoyl-phosphate synthase large subunit: DC74_1939; carbamoyl-phosphate synthase small subunit: DC74_1940.
  L-Glutamine => D-Glucosamine 6-phosphate. L-Glutamine + D-Fructose 6-phosphate <=> L-Glutamate + D-Glucosamine 6-phosphate (R00768, EC 2.6.1.16). Catalysed by glutamine---fructose-6-phosphate transaminase (isomerizing): DC74_3259, DC74_3787.
  L-Glutamine => 5-Phosphoribosylamine. 5-Phosphoribosylamine + Diphosphate + L-Glutamate <=> L-Glutamine + 5-Phospho-alpha-D-ribose 1-diphosphate + H2O (R01072, EC 2.4.2.14). Catalysed by amidophosphoribosyltransferase: DC74_4011.
  (S)-1-Pyrroline-5-carboxylate <=> L-Glutamate. (S)-1-Pyrroline-5-carboxylate + NAD+ + 2 H2O <=> L-Glutamate + NADH + H+ (R00707, EC 1.2.1.88). Catalysed by 1-pyrroline-5-carboxylate dehydrogenase: DC74_5651.
  (S)-1-Pyrroline-5-carboxylate <=> L-Glutamate. (S)-1-Pyrroline-5-carboxylate + NADP+ + 2 H2O <=> L-Glutamate + NADPH + H+ (R00708, EC 1.2.1.88). Catalysed by 1-pyrroline-5-carboxylate dehydrogenase: DC74_5651.
  L-Alanine <=> Pyruvate. L-Alanine + 2-Oxoglutarate <=> Pyruvate + L-Glutamate (R00258, EC 2.6.1.2). Catalysed by alanine-synthesizing transaminase: DC74_5163, DC74_6880.
  Pyruvate => L-Alanine. L-Alanine + NAD+ + H2O <=> Pyruvate + Ammonia + NADH + H+ (R00396, EC 1.4.1.1). Catalysed by alanine dehydrogenase: DC74_2262.
  L-Alanine => Pyruvate. L-Alanine + Glyoxylate <=> Pyruvate + Glycine (R00369, EC 2.6.1.44). Catalysed by alanine-glyoxylate transaminase / serine-glyoxylate transaminase / serine-pyruvate transaminase: DC74_226.
  L-Aspartate <=> Oxaloacetate. L-Aspartate + 2-Oxoglutarate <=> Oxaloacetate + L-Glutamate (R00355, EC 2.6.1.1). Catalysed by aspartate aminotransferase: DC74_7472, DC74_3840.
  L-Aspartate => Oxaloacetate. L-Aspartate + H2O + Oxygen <=> Oxaloacetate + Ammonia + Hydrogen peroxide (R00357, EC 1.4.3.16). Catalysed by L-aspartate oxidase: DC74_4588.
  L-Aspartate => Fumarate. L-Aspartate <=> Fumarate + Ammonia (R00490, EC 4.3.1.1). Catalysed by aspartate ammonia-lyase: DC74_1372.
  L-Aspartate <=> L-Asparagine. ATP + L-Aspartate + L-Glutamine + H2O <=> AMP + Diphosphate + L-Asparagine + L-Glutamate (R00578, EC 6.3.5.4). Catalysed by asparagine synthase (glutamine-hydrolysing): DC74_1048, DC74_1125, DC74_3398, DC74_2058, DC74_410, DC74_2207, DC74_7731.
  L-Aspartate => N6-(1,2-Dicarboxyethyl)-AMP. GTP + IMP + L-Aspartate <=> GDP + Orthophosphate + N6-(1,2-Dicarboxyethyl)-AMP (R01135, EC 6.3.4.4). Catalysed by adenylosuccinate synthase: DC74_6656, DC74_4033.
  N6-(1,2-Dicarboxyethyl)-AMP => Fumarate. N6-(1,2-Dicarboxyethyl)-AMP <=> Fumarate + AMP (R01083, EC 4.3.2.2). Catalysed by adenylosuccinate lyase: DC74_7204, DC74_6655.
  L-Aspartate => N-Carbamoyl-L-aspartate. Carbamoyl phosphate + L-Aspartate <=> Orthophosphate + N-Carbamoyl-L-aspartate (R01397, EC 2.1.3.2). Catalysed by aspartate carbamoyltransferase catalytic subunit: DC74_1943.
  L-Aspartate => N-(L-Arginino)succinate. ATP + L-Citrulline + L-Aspartate <=> AMP + Diphosphate + N-(L-Arginino)succinate (R01954, EC 6.3.4.5). Catalysed by argininosuccinate synthase: DC74_2023, DC74_6047.
  N-(L-Arginino)succinate => Fumarate. N-(L-Arginino)succinate <=> Fumarate + L-Arginine (R01086, EC 4.3.2.1). Catalysed by argininosuccinate lyase: DC74_2022.

Name of this pathway: Alanine, aspartate and glutamate metabolism - Streptomyces noursei NK660
KEGG pathway salu00250
Class: Metabolism > Amino acid metabolism

[Modules complete in this genome]
  GABA (gamma-Aminobutyrate) shunt (M00027)
